ubiquinol-8 biosynthesis (eukaryotic) in Bacteroidales bacterium UBA4318
Subsystem of 1950565.0 (lanl/friendlyNets), a genome-scale metabolic model of Bacteroidales bacterium UBA4318. It holds 3 reactions.
The model file names no subsystems; reactions are grouped by the subsystem or pathway that their identifiers have in BiGG, VMH, KEGG or MetaCyc, so a group may be only a fragment of its pathway.

reaction | equation | compartment | EC | gene rule | PMID
rxn25474_c0: RXN-9277 | NADPH + O2 + H+ + 3-Octaprenyl-4-hydroxybenzoate => 3,4-dihydroxy-5-all-trans-octaprenylbenzoate + H2O + NADP | cytosol | 1.14.13.- | - | -
rxn22114_c0: 3-octaprenyl-4,5-dihydroxybenzoate methyltransferase | S-Adenosyl-L-methionine + 3,4-dihydroxy-5-all-trans-octaprenylbenzoate => S-Adenosyl-homocysteine + H+ + 3-(3,7,11,15,19,23-octamethyltetracosa-2,6,10,14,18,22-hexaenyl) -4-hydroxy-5-methoxy-benzoic acid | cytosol | 2.1.1.114 | - | -
rxn25479_c0: RXN-9283 | 3-(3,7,11,15,19,23-octamethyltetracosa-2,6,10,14,18,22-hexaenyl) -4-hydroxy-5-methoxy-benzoic acid + H+ => CO2 + 2-Octaprenyl-6-methoxyphenol | cytosol | 4.1.1.- | - | -